Primary bile acid biosynthesis in Bacteroides fluxus (metagenomic species pangenome msp_0336)
Subsystem of Gut microbiome atlas model msp_0336, a genome-scale metabolic model of Bacteroides fluxus (metagenomic species pangenome msp_0336). It holds 10 reactions.
The model file names no subsystems; reactions are grouped by the subsystem or pathway that their identifiers have in BiGG, VMH, KEGG or MetaCyc, so a group may be only a fragment of its pathway.

reaction | equation | compartment | EC | gene rule | PMID
rxn02015: Taurocholate amidohydrolase | H2O + Taurocholate <=> Taurine + Cholate | cytosol | 3.5.1.24 | - | -
rxn02796: chenodeoxycholoyltaurine amidohydrolase | H2O + Taurochenodeoxycholate <=> Taurine + Chenodiol | cytosol | 3.5.1.24, 3.5.1.74 | - | -
rxn02795: Glycochenodeoxycholate amidohydrolase | H2O + Glycochenodeoxycholate <=> Glycine + Chenodiol | cytosol | 3.5.1.24 | - | -
rxn04068: Glycocholate amidohydrolase | H2O + Glycocholate <=> Glycine + Cholate | cytosol | 3.5.1.24 | - | -
rxn03291: 7alpha-Hydroxy-5beta-cholestan-3-one:(acceptor) | NADPH + H+ + 7alpha-Hydroxycholest-4-en-3-one => NADP + 7alpha-Hydroxy-5beta-cholestan-3-one | cytosol | 1.3.1.3, 1.3.99.6 | - | -
rxn03292: 3alpha,7alpha-Dihydroxy-5beta-cholestane:NAD+ oxidoreductase | NADH + H+ + 7alpha-Hydroxy-5beta-cholestan-3-one => NAD + 5beta-Cholestane-3alpha,7alpha-diol | cytosol | 1.1.1.50, 1.1.1.53 | - | -
rxn03293: 3alpha,7alpha-Dihydroxy-5beta-cholestane:NADP+ oxidoreductase | NADPH + H+ + 7alpha-Hydroxy-5beta-cholestan-3-one => NADP + 5beta-Cholestane-3alpha,7alpha-diol | cytosol | 1.1.1.50, 1.1.1.53 | - | -
rxn03294: 7alpha,12alpha-Dihydroxy-5beta-cholestan-3-one:(acceptor) | NADPH + H+ + 7alpha,12alpha-Dihydroxycholest-4-en-3-one => NADP + 7alpha,12alpha-Dihydroxy-5beta-cholestan-3-one | cytosol | 1.3.1.3, 1.3.99.6 | - | -
rxn03295: 3alpha,7alpha,12alpha-Trihydroxy-5beta-cholestane:NAD+ | NADH + H+ + 7alpha,12alpha-Dihydroxy-5beta-cholestan-3-one => NAD + 3alpha,7alpha,12alpha-Trihydroxycoprostane | cytosol | 1.1.1.50, 1.1.1.53 | - | -
rxn03296: 3alpha,7alpha,12alpha-Trihydroxy-5beta-cholestane:NADP+ | NADPH + H+ + 7alpha,12alpha-Dihydroxy-5beta-cholestan-3-one => NADP + 3alpha,7alpha,12alpha-Trihydroxycoprostane | cytosol | 1.1.1.50, 1.1.1.53 | - | -